EhellemATCC50504 (maureencarey/paradigm): Exchange and demand reactions
Organism: an organism or community that the file does not name
136 reactions.

Boundary reactions, cytosol, both ways: lipid.
Boundary reactions, extracellular space, both ways: L-Arabinose; L-Aspartate; Coprogen; Dodecanoate (n-C12:0); Phosphoethanolamine KDO(2)-lipid (A); Iron (Fe3+); Fe(III)dicitrate; Ferrichrome; Isethionic acid; Potassium; Sodium; (O16 antigen)x4 core oligosaccharide lipid A; Protoheme C34H30FeN4O4; Putrescine; Taurine C2H7NO3S; Tetradecanoate (n-C14:0); Urea; Zinc; H+; Aerobactin; Citrate; Cold adapted KDO(2)-lipid (A); Core oligosaccharide lipid A diphosphate; Fe(III)hydroxamate; Reduced glutathione; L-Histidine; L-Lysine; Magnesium; Manganese; Molybdate; Octadecenoate (n-C18:1); Sulfate; Sulfoacetate; Trehalose; KDO(2)-lipid IV(A); H2O; Ergosterol; Hexadecanoate (n-C16:0); Hexadecenoate (n-C16:1); Octadecanoate (n-C18:0); L-Glutamate; D-Ribose; Sulfite; Zymosterol; D-Glucose; Spermidine; D-Xylose; Thiosulfate; Calcium; L-Arginine; D-Galactose; D-Methionine; Fe2+; Cys Gly; L-Glutamine; Nickel; Two linked disacharide pentapeptide and tripeptide murein units (uncrosslinked, middle of chain); Phosphatidylethanolamine (18:0/18:2(9Z,12Z)); Phosphatidylethanolamine (18:1(11Z)/18:2(9Z,12Z)); Phosphatidylethanolamine (18:1(11Z)/18:3(5Z,9Z,12Z)); Phosphatidylethanolamine (18:1(9Z)/18:1(9Z)); Phosphatidylethanolamine (18:1(9Z)/18:4(5Z,9Z,12Z,15Z)); Phosphatidylglycerophosphate (1-(11Z)-octadecenoyl,2-hexadecanoyl, 18:1(11Z)/16:0); R Acetoin; L-Methionine; Methanesulfonate; Decanoate (n-C10:0); Butanesulfonate; (enterobacterial common antigen)x4 core oligosaccharide lipid A; Ethanesulfonate; Generic ferrioxamine-Fe-III; Hexanoate (n-C6:0); Core oligosaccharide lipid A; KDO(2)-lipid (A); Octanoate (n-C8:0); Tungstate; Fecosterol; Peptide; 1' Phosphoethanolamin lipidIVa; Chromate; Two disacharide linked murein units, pentapeptide corsslinked tripeptide (A2pm->A2pm) (middle of chain); 1-Phosphatidyl-D-myo-inositol (1-(9Z)-octadecenoyl,2-hexadecanoyl, 18:1(9Z)/16:0); Phosphatidylethanolamine (18:0/18:1(9Z)); Phosphatidylethanolamine (18:1(9Z)/18:2(9Z,12Z)); Phosphatidylglycerol (1-(11Z)-octadecenoyl,2-hexadecanoyl, 18:1(11Z)/16:0); Phosphatidylglycerol (1-(9Z)-octadecenoyl,2-hexadecanoyl, 18:1(9Z)/16:0); Phosphatidylglycerophosphate (1-(9Z)-octadecenoyl,2-hexadecanoyl, 18:1(9Z)/16:0); Ferrichrome C24H38FeN9O11; Tetradecenoate (n-C14:1); 4-Amino-4-deoxy-L-arabinose modified core oligosaccharide lipid A; Episterol; Co2+; Phosphatidylethanolamine (18:0/18:3(5Z,9Z,12Z)); Phosphatidylethanolamine (18:0/18:4(5Z,9Z,12Z,15Z)); Phosphatidylethanolamine (18:1(11Z)/18:1(9Z)); Phosphatidylethanolamine (18:1(11Z)/18:4(5Z,9Z,12Z,15Z)); Phosphatidylethanolamine (18:2(9Z,12Z)/18:3(5Z,9Z,12Z)); Lanosterol; 1-Phosphatidyl-D-myo-inositol (1-(11Z)-octadecenoyl,2-hexadecanoyl, 18:1(11Z)/16:0); Phosphatidylethanolamine (18:1(9Z)/18:3(5Z,9Z,12Z)); Phosphatidylglycerol (ditetradec-7-enoyl, n-C14:1); Phosphatidylglycerol (dioctadecanoyl, n-C18:0); Phosphatidylglycerophosphate (ditetradecanoyl, n-C14:0); 1,2-dihexadec-9-enoyl-sn-glycerol 3-phosphate; Phosphatidylethanolamine (ditetradec-7-enoyl, n-C14:1); Phosphatidylglycerol (dihexadec-9-enoyl, n-C16:1); Phosphatidylglycerophosphate (dihexadecanoyl, n-C16:0); Phosphatidylglycerophosphate (dioctadec-11-enoyl, n-C18:1); Two linked disacharide tripeptide murein units (uncrosslinked, middle of chain); Two disacharide linked murein units, tripeptide crosslinked tripeptide (A2pm->A2pm) (middle of chain); 1,2-ditetradec-7-enoyl-sn-glycerol 3-phosphate; Heptosyl-glucosyl-heptosyl-heptosyl-kdo2-lipidA; Heptosyl-glucosyl-heptosyl-heptosyl-kdo2-lipidA (glucosediamine); 1,2-ditetradecanoyl-sn-glycerol 3-phosphate; 1,2-dihexadecanoyl-sn-glycerol 3-phosphate; Periplasmic lipid A binding protein; 1' Phosphoethanolamin lipidIVa; Phosphatidylethanolamine (ditetradecanoyl, n-C14:0); Phosphatidylethanolamine (dihexadecanoyl, n-C16:0); Phosphatidylethanolamine (dihexadec-9enoyl, n-C16:1); Phosphatidylglycerol (dihexadecanoyl, n-C16:0); Phosphatidylglycerol (didodecanoyl, n-C12:0); Phosphatidylglycerophosphate (didodecanoyl, n-C12:0); Phosphatidylglycerol (ditetradecanoyl, n-C14:0); Phosphatidylglycerophosphate (ditetradec-7-enoyl, n-C14:1); Phosphatidylglycerol (dioctadec-11-enoyl, n-C18:1); Phosphatidylglycerophosphate (dihexadec-9-enoyl, n-C16:1); Phosphatidylglycerophosphate (dioctadecanoyl, n-C18:0); 1,2-didodecanoyl-sn-glycerol 3-phosphate; 1,2-dioctadecanoyl-sn-glycerol 3-phosphate; 1,2-dioctadec-11-enoyl-sn-glycerol 3-phosphate; Phosphatidylethanolamine (didodecanoyl, n-C12:0); Phosphatidylethanolamine (dioctadecanoyl, n-C18:0); Phosphatidylethanolamine (dioctadec-11-enoyl, n-C18:1).
Boundary reactions, extracellular, both ways: protein.